One subsystem of m1GEM (ssbio/Alveolar-Macrophage), a genome-scale metabolic model of Homo sapiens: 18 reactions and 46 genes.

- glucosylceramide pool + H2O → ceramide pool + glucose in the lysosome. D-Glucosyl-N-acylsphingosine glucohydrolase (EC 3.2.1.45), encoded by GBA1.
- dehydroepiandrosterone sulfate + H2O → dehydroepiandrosterone + H+ + sulfate in the cytosol. 3beta-Hydroxyandrost-5-en-17-one 3-sulfate sulfohydrolase (EC 3.1.6.2), encoded by STS.
- H2O + SM pool → ceramide pool + H+ + phosphocholine in the lysosome. Sphingomyelin cholinephosphohydrolase (EC 3.1.4.12), encoded by SMPD3 or SMPD2 or SMPD1.
- globoside + H2O → globotriaosylceramide + N-acetylgalactosamine in the lysosome. MAR00808 (EC 3.2.1.52), encoded by HEXB or HEXA.
- globotriaosylceramide + H2O → galactose + LacCer pool in the lysosome. MAR00804 (EC 3.2.1.52), encoded by HEXB or HEXA.
- H2O + psychosine → galactose + sphingosine in the lysosome. MAR00914 (EC 3.2.1.46), encoded by GALC. PMID 8281145.
- ceramide pool + UDP-galactose → D-galactosyl-N-acylsphingosine + H+ + UDP in the cytosol. UDP-alpha-D-galactose:N-acylsphingosine D-galactosyltransferase (EC 2.4.1.45), encoded by UGT8. PMID 9125199, 423891.
- D-galactosyl-N-acylsphingosine + UDP-galactose → digalactosylceramide + H+ + UDP in the cytosol. MAR00924 (EC 2.4.1.-), encoded by GLT8D1 or B4GALT7 or PIGV or PIGB or POMGNT1 or B4GALT1 or UGGT2 or GALNT7 or B4GALT2 or A4GNT or B4GALT6 or PIGZ or GLT8D2 or B4GALT4 or STT3A or UGGT1 or OGT or B4GALT5 or B4GALT3 or B3GALT2 or B3GNT2 or B3GALT1 or FUT9 or QTGAL or B3GNT4 or B3GNT3 or FUT7 or B3GALT5 or FUT4. PMID 7930586.
- ceramide pool + UDP-galactose → D-galactosyl-N-acylsphingosine + H+ + UDP in the Golgi apparatus. UDP-alpha-D-galactose:N-acylsphingosine D-galactosyltransferase (EC 2.4.1.45), encoded by UGT8. PMID 9125199, 423891.
- D-galactosyl-N-acylsphingosine + UDP-galactose → digalactosylceramide + H+ + UDP in the Golgi apparatus. MAR00925 (EC 2.4.1.-), encoded by GLT8D1 or B4GALT7 or PIGV or PIGB or POMGNT1 or B4GALT1 or UGGT2 or GALNT7 or B4GALT2 or A4GNT or B4GALT6 or PIGZ or GLT8D2 or B4GALT4 or STT3A or UGGT1 or OGT or B4GALT5 or B4GALT3 or B3GALT2 or B3GNT2 or B3GALT1 or FUT9 or QTGAL or B3GNT4 or B3GNT3 or FUT7 or B3GALT5 or FUT4. PMID 7930586.
- ceramide pool + UDP-galactose → D-galactosyl-N-acylsphingosine + H+ + UDP in the endoplasmic reticulum. UDP-alpha-D-galactose:N-acylsphingosine D-galactosyltransferase (EC 2.4.1.45), encoded by UGT8. PMID 9125199, 423891.
- glucosylceramide pool + UDP-galactose → H+ + LacCer pool + UDP in the cytosol. UDP-alpha-D-galactose:beta-D-glucosyl-(1<->1)-ceramide 4-beta-D-galactosyltransferase (EC 2.4.1.-), encoded by GLT8D1 or B4GALT7 or PIGV or PIGB or POMGNT1 or B4GALT1 or UGGT2 or GALNT7 or B4GALT2 or A4GNT or B4GALT6 or PIGZ or GLT8D2 or B4GALT4 or STT3A or UGGT1 or OGT or B4GALT5 or B4GALT3 or B3GALT2 or B3GNT2 or B3GALT1 or FUT9 or QTGAL or B3GNT4 or B3GNT3 or FUT7 or B3GALT5 or FUT4. PMID 11172001.
- H2O + sulfatide → D-galactosyl-N-acylsphingosine + H+ + sulfate in the lysosome. Sulfatide sulfohydrolase (EC 3.1.6.8), encoded by ARSD or ARSA or ARSL.
- D-galactosyl-N-acylsphingosine + PAPS → H+ + PAP + sulfatide in the lysosome. 3'-Phosphoadenylylsulfate:galactosylceramide 3'-sulfotransferase (EC 2.8.2.11), encoded by GAL3ST1.
- D-galactosyl-N-acylsphingosine + H2O → ceramide pool + glucose in the lysosome. MAR00793 (EC 3.2.1.46), encoded by GALC.
- GM3 + H2O → LacCer pool + N-acetylneuraminate in the lysosome. MAR00826 (EC 3.2.1.18), encoded by NEU2 or NEU3 or NEU1.
- GM2 + GM2A → GM2A-GM2 in the lysosome. MAR00835, encoded by GM2A.
- GM2A-GM2 + H2O → GM2A + GM3 + N-acetylgalactosamine in the lysosome. MAR00836 (EC 3.2.1.52), encoded by HEXB or HEXA.

Subsystem: Glycosphingolipid metabolism